Pyrimidine metabolism in an organism or community that the file does not name
Subsystem of enhyadrae_protein (tomstoten/bionetwork_project), a genome-scale metabolic model of an organism or community that the file does not name. It holds 31 reactions and 28 genes.
The model file names no subsystems; reactions are grouped by the subsystem or pathway that their identifiers have in BiGG, VMH, KEGG or MetaCyc, so a group may be only a fragment of its pathway.
Identifiers like mphc:DMC14_001835 are KEGG genes, often of other species, which seem to stand in for this genome's matching genes.

- PPi => dCTP in the cytosol. Deoxycytidine Triphosphate:Dna Deoxynucleotidyltransferase (Dna-Directed) (EC 2.7.7.7), encoded by mphc:DMC14_001835 or mphc:DMC14_001280 or mphc:DMC14_001055 or tro:trd_0207 or mphc:DMC14_000580 or mphc:DMC14_002280 or bhp:BHAMNSH16_08165 or mchc:CK556_03805 or mphc:DMC14_000585 or mphc:DMC14_001260.
- PPi => TTP in the cytosol. Deoxythymidine Triphosphate:Dna Deoxynucleotidyltransferase (Dna-Directed) (EC 2.7.7.7), encoded by mphc:DMC14_001835 or mphc:DMC14_001280 or mphc:DMC14_001055 or tro:trd_0207 or mphc:DMC14_000580 or mphc:DMC14_002280 or bhp:BHAMNSH16_08165 or mchc:CK556_03805 or mphc:DMC14_000585 or mphc:DMC14_001260.
- PPi => UTP in the cytosol. UTP:RNA uridylyltransferase (EC 2.7.7.48, 2.7.7.52, 2.7.7.6), encoded by mphc:DMC14_002110 or mphc:DMC14_000805 or mphc:DMC14_000810.
- PPi => CTP in the cytosol. Ctp:Rna Cytidylyltransferase (Dna-Directed) (EC 2.7.7.48, 2.7.7.6), encoded by mphc:DMC14_002110 or mphc:DMC14_000805 or mphc:DMC14_000810.
- trdox + NADPH + H+ <=> trdrd + NADP in the cytosol. Thioredoxin Reductase (Nadph) (EC 1.6.4.5, 1.8.1.9), encoded by mphc:DMC14_000305 or gha:NCTC10459_00285.
- dCMP + H2O + H+ <=> dUMP + NH3 in the cytosol. Dcmp Aminohydrolase (EC 3.5.4.12), encoded by marg:MARG145_0159.
- H2O + dUMP => Phosphate + Deoxyuridine in the cytosol. 5'-Nucleotidase (Dump) (EC 3.1.3.5), encoded by mbov:MBVG596_0635 or uue:UUR10_0061.
- Deoxycytidine + H2O + H+ <=> Deoxyuridine + NH3 in the cytosol. Deoxycytidine aminohydrolase (EC 3.5.4.14, 3.5.4.5), encoded by mphc:DMC14_003145.
- Phosphate + Deoxyuridine <=> Uracil + deoxyribose-1-phosphate in the cytosol. deoxyuridine:orthophosphate 2-deoxy-D-ribosyltransferase (EC 2.4.2.1, 2.4.2.23, 2.4.2.3), encoded by mcan:MCAN360_0469 or marg:MARG145_0381.
- Phosphate + Uridine <=> Uracil + Ribose 1-phosphate in the cytosol. Uridine:Phosphate Alpha-D-Ribosyltransferase (EC 2.4.2.2, 2.4.2.3), encoded by marg:MARG145_0381.
- Uracil + PRPP => PPi + H+ + UMP in the cytosol. UMP diphosphorylase (EC 2.4.2.9), encoded by mphc:DMC14_000470.
- ATP + H+ + UMP <=> UDP + ADP in the cytosol. Ump Kinase (EC 2.7.4.14, 2.7.4.22, 2.7.4.4), encoded by mphc:DMC14_001625 or mphc:DMC14_002265.
- H2O + UMP => Phosphate + Uridine in the cytosol. Rxnqt-4150 (EC 3.1.3.5), encoded by mbov:MBVG596_0635 or uue:UUR10_0061.
- Cytidine + H2O + H+ <=> Uridine + NH3 in the cytosol. Cytidine Deaminase (EC 3.5.4.5), encoded by mphc:DMC14_003145.
- Cytosine + Ribose 1-phosphate => Phosphate + Cytidine in the cytosol. Cytidine:orthophosphate alpha-D-ribosyltransferase (EC 2.4.2.2), encoded by marg:MARG145_0381.
- Thymidine + Phosphate <=> Thymine + deoxyribose-1-phosphate in the cytosol. Thymidine:Phosphate Deoxy-Alpha-D-Ribosyltransferase (EC 2.4.2.2, 2.4.2.4), encoded by marg:MARG145_0381.
- ATP + Deoxyuridine <=> ADP + H+ + dUMP in the cytosol. ATP:deoxyuridine 5'-phosphotransferase (EC 2.7.1.21), encoded by mphc:DMC14_000390.
- ATP + H+ + dUMP <=> dUDP + ADP in the cytosol. ATP:dUMP phosphotransferase (EC 2.7.4.4, 2.7.4.9), encoded by mphc:DMC14_001265.
- UppppU + H2O => UMP + UTP + H+ in the cytosol. P1,P4-Bis(5'-Uridyl)-Tetraphosphate Uridylohydrolase (EC 3.6.1.17), encoded by mphc:DMC14_001290.
- ATP + CMP + H+ <=> CDP + ADP in the cytosol. Cytidylate Kinase (EC 2.7.4.14, 2.7.4.25), encoded by mphc:DMC14_001625.
- ATP + H+ + dCMP <=> dCDP + ADP in the cytosol. Cytidylate Kinase (EC 2.7.4.14, 2.7.4.25), encoded by mphc:DMC14_001625.
- H2O + dCMP => Phosphate + Deoxycytidine in the cytosol. 5'-Nucleotidase (Dcmp) (EC 3.1.3.-, 3.1.3.5), encoded by mbov:MBVG596_0635 or uue:UUR10_0061.
- H2O + CMP => Phosphate + Cytidine in the cytosol. Cytidine-5'-Monophosphate Phosphohydrolase (EC 3.1.3.5, 3.1.3.91), encoded by mbov:MBVG596_0635 or uue:UUR10_0061.
- 2',3'-Cyclic UMP + H2O <=> 3'-UMP + H+ in the cytosol. 2',3'-Cyclic UMP 3'-nucleotidohydrolase (EC 3.1.4.16), encoded by uue:UUR10_0061.
- H2O + 3'-UMP => Phosphate + Uridine in the cytosol. 3'-nucleotidase (3'-UMP) (EC 3.1.3.6), encoded by uue:UUR10_0061.
- 2',3'-Cyclic CMP + H2O <=> 3'-CMP + H+ in the cytosol. 2',3'-Cyclic CMP 3'-nucleotidohydrolase (EC 3.1.4.16), encoded by uue:UUR10_0061.
- H2O + 3'-CMP => Phosphate + Cytidine in the cytosol. 3'-nucleotidase (3'-cMP) (EC 3.1.3.6), encoded by uue:UUR10_0061.
- H2CO3 + H2O + 2 ATP + L-Glutamine => 2 ADP + Phosphate + L-Glutamate + 2 H+ + Carbamoylphosphate in the cytosol. CARBPSYN-RXN (EC 6.3.5.5), encoded by haxi:HAALTHF_04080n.
- dTMP + H2O => Phosphate + Thymidine in the cytosol. 5'-nucleotidase (dTMP) (EC 3.1.3.35, 3.1.3.5), encoded by mbov:MBVG596_0635 or uue:UUR10_0061.
- Thymidine + ATP <=> dTMP + ADP + H+ in the cytosol. ATP:thymidine 5'-phosphotransferase (EC 2.7.1.21), encoded by mphc:DMC14_000390.
- ATP + H+ + dTMP <=> dTDP + ADP in the cytosol. Thymidylate Kinase (EC 2.7.4.12, 2.7.4.13, 2.7.4.9), encoded by mphc:DMC14_001265.

Genes: mphc:DMC14_001835, mphc:DMC14_001280, mphc:DMC14_001055, tro:trd_0207, mphc:DMC14_000580, mphc:DMC14_002280, bhp:BHAMNSH16_08165, mchc:CK556_03805, mphc:DMC14_000585, mphc:DMC14_001260, mphc:DMC14_003145, mphc:DMC14_002110, mphc:DMC14_000805, mphc:DMC14_000810, mphc:DMC14_000305, gha:NCTC10459_00285, mcan:MCAN360_0469, marg:MARG145_0381, marg:MARG145_0159, mphc:DMC14_001290, mphc:DMC14_001625, mphc:DMC14_002265, mbov:MBVG596_0635, uue:UUR10_0061, mphc:DMC14_000390, mphc:DMC14_000470, mphc:DMC14_001265, haxi:HAALTHF_04080n